A KEGG organism pathway
Organism: Acinetobacter baumannii ACICU (Prokaryotes > Bacteria > other Gammaproteobacteria > Acinetobacter)
Genes are placed on KEGG's reference pathway by orthology. The organism may not use every step.

## Reaction sequence 1
Step 1: Pantothenate => D-4'-Phosphopantothenate. ATP + Pantothenate <=> ADP + D-4'-Phosphopantothenate (R03018, EC 2.7.1.33). Catalysed by type III pantothenate kinase: ACICU_00752.
Step 2: D-4'-Phosphopantothenate => (R)-4'-Phosphopantothenoyl-L-cysteine. CTP + D-4'-Phosphopantothenate + L-Cysteine <=> CMP + Diphosphate + (R)-4'-Phosphopantothenoyl-L-cysteine (R04231, EC 6.3.2.5). Catalysed by phosphopantothenoylcysteine decarboxylase / phosphopantothenate---cysteine ligase: ACICU_03168.
Step 3: (R)-4'-Phosphopantothenoyl-L-cysteine => Pantetheine 4'-phosphate. (R)-4'-Phosphopantothenoyl-L-cysteine <=> Pantetheine 4'-phosphate + CO2 (R03269, EC 4.1.1.36). Catalysed by phosphopantothenoylcysteine decarboxylase / phosphopantothenate---cysteine ligase: ACICU_03168.
Step 4: Pantetheine 4'-phosphate <=> Dephospho-CoA. ATP + Pantetheine 4'-phosphate <=> Diphosphate + Dephospho-CoA (R03035, EC 2.7.7.3). Catalysed by pantetheine-phosphate adenylyltransferase: ACICU_00798.
Step 5: Dephospho-CoA => CoA. ATP + Dephospho-CoA <=> ADP + CoA (R00130, EC 2.7.1.24). Catalysed by dephospho-CoA kinase: ACICU_00342.

## Reaction sequence 2 (genes listed for only part of it)
Step 1: L-Valine <=> 3-Methyl-2-oxobutanoic acid. L-Valine + 2-Oxoglutarate <=> 3-Methyl-2-oxobutanoic acid + L-Glutamate (R01214, EC 2.6.1.42). Catalysed by branched-chain amino acid aminotransferase: ACICU_03155.
Step 2: 3-Methyl-2-oxobutanoic acid => 2-Dehydropantoate. 5,10-Methylenetetrahydrofolate + 3-Methyl-2-oxobutanoic acid + H2O <=> Tetrahydrofolate + 2-Dehydropantoate (R01226, EC 2.1.2.11). Catalysed by 3-methyl-2-oxobutanoate hydroxymethyltransferase: ACICU_00589.
Step 3: 2-Dehydropantoate <=> (R)-Pantoate. Reaction R02472. No gene is listed for this step.
Step 4: New starting compound: L-Aspartate => beta-Alanine. L-Aspartate <=> beta-Alanine + CO2 (R00489, EC 4.1.1.11). Catalysed by aspartate 1-decarboxylase: ACICU_00784.
Step 5: (R)-Pantoate + beta-Alanine => Pantothenate. ATP + (R)-Pantoate + beta-Alanine <=> AMP + Diphosphate + Pantothenate (R02473, EC 6.3.2.1). Catalysed by pantoate--beta-alanine ligase: ACICU_00590.

## Further reactions
3-Aminopropanal => beta-Alanine. 3-Aminopropanal + NAD+ + H2O <=> beta-Alanine + NADH + H+ (R00904, EC 1.2.1.3). Catalysed by aldehyde dehydrogenase (NAD+): ACICU_02609.
Pantetheine 4'-phosphate <=> Dephospho-CoA. Dephospho-CoA + H2O <=> Pantetheine 4'-phosphate + AMP (R03036, EC 3.6.1.9). Catalysed by nucleoside triphosphate diphosphatase: ACICU_00585.
CoA + Apo-[acyl-carrier protein] => Acyl-carrier protein + Adenosine 3',5'-bisphosphate. CoA + Apo-[acyl-carrier protein] <=> Adenosine 3',5'-bisphosphate + Acyl-carrier protein (R01625, EC 2.7.8.-). Catalysed by 4'-phosphopantetheinyl transferase: ACICU_00536, ACICU_00146.
Pyruvate => (S)-2-Acetolactate. (S)-2-Acetolactate + CO2 <=> 2 Pyruvate (R00226, EC 2.2.1.6). Catalysed by acetolactate synthase I/II/III large subunit: ACICU_00551, ACICU_00919; acetolactate synthase I/III small subunit: ACICU_00552.
(S)-2-Acetolactate => (R)-2,3-Dihydroxy-3-methylbutanoate. (R)-2,3-Dihydroxy-3-methylbutanoate + NADP+ <=> (S)-2-Acetolactate + NADPH + H+ (R04439, EC 1.1.1.86). Catalysed by ketol-acid reductoisomerase: ACICU_00553.
(R)-2,3-Dihydroxy-3-methylbutanoate => 3-Methyl-2-oxobutanoic acid. (R)-2,3-Dihydroxy-3-methylbutanoate <=> 3-Methyl-2-oxobutanoic acid + H2O (R04441, EC 4.2.1.9). Catalysed by dihydroxy-acid dehydratase: ACICU_03654.
Pantetheine => Pantetheine 4'-phosphate. ATP + Pantetheine <=> ADP + Pantetheine 4'-phosphate (R02971, EC 2.7.1.33). Catalysed by type III pantothenate kinase: ACICU_00752.
N-((R)-Pantothenoyl)-L-cysteine => (R)-4'-Phosphopantothenoyl-L-cysteine. ATP + N-((R)-Pantothenoyl)-L-cysteine <=> ADP + (R)-4'-Phosphopantothenoyl-L-cysteine (R04391, EC 2.7.1.33). Catalysed by type III pantothenate kinase: ACICU_00752.

Name of this pathway: Pantothenate and CoA biosynthesis - Acinetobacter baumannii ACICU
KEGG pathway abc00770
Class: Metabolism > Metabolism of cofactors and vitamins

## Modules complete in this genome
Valine/isoleucine biosynthesis, pyruvate => valine / 2-oxobutanoate => isoleucine (M00019)
Coenzyme A biosynthesis, pantothenate => CoA (M00120)
